Pathway: Biosynthesis of cofactors - Halosimplex rubrum
KEGG pathway hrr01240
Organism: Halosimplex rubrum (Prokaryotes > Archaea > Methanobacteriota > Halosimplex)
The steps and any description are KEGG's general ones. This genome's genes are matched to them by orthology.
Class: Pathway map

Coenzyme A biosynthesis, archaea, 2-oxoisovalerate => 4-phosphopantoate => CoA (module M00914, complete in this genome)
1. 3-Methyl-2-oxobutanoic acid => 2-Dehydropantoate. 5,10-Methylenetetrahydrofolate + 3-Methyl-2-oxobutanoic acid + H2O <=> Tetrahydrofolate + 2-Dehydropantoate (R01226, EC 2.1.2.11). Catalysed by 3-methyl-2-oxobutanoate hydroxymethyltransferase: panB (HZS55_21725).
2. 2-Dehydropantoate => (R)-Pantoate. (R)-Pantoate + NADP+ <=> 2-Dehydropantoate + NADPH + H+ (R02472, EC 1.1.1.169). Catalysed by 2-dehydropantoate 2-reductase: HZS55_00530.
3. (R)-Pantoate => (R)-4-Phosphopantoate. ATP + (R)-Pantoate <=> ADP + (R)-4-Phosphopantoate (R09378, EC 2.7.1.169). Catalysed by pantoate kinase: HZS55_08725.
4. (R)-4-Phosphopantoate => D-4'-Phosphopantothenate. ATP + (R)-4-Phosphopantoate + beta-Alanine <=> AMP + Diphosphate + D-4'-Phosphopantothenate (R09379, EC 6.3.2.36). Catalysed by 4-phosphopantoate---beta-alanine ligase: HZS55_08705.
5. D-4'-Phosphopantothenate => (R)-4'-Phosphopantothenoyl-L-cysteine. CTP + D-4'-Phosphopantothenate + L-Cysteine <=> CMP + Diphosphate + (R)-4'-Phosphopantothenoyl-L-cysteine (R04231, EC 6.3.2.5). Catalysed by phosphopantothenoylcysteine decarboxylase / phosphopantothenate---cysteine ligase: coaBC (HZS55_19320).
6. (R)-4'-Phosphopantothenoyl-L-cysteine => Pantetheine 4'-phosphate. (R)-4'-Phosphopantothenoyl-L-cysteine <=> Pantetheine 4'-phosphate + CO2 (R03269, EC 4.1.1.36). Catalysed by phosphopantothenoylcysteine decarboxylase / phosphopantothenate---cysteine ligase: coaBC.
7. Pantetheine 4'-phosphate => Dephospho-CoA. ATP + Pantetheine 4'-phosphate <=> Diphosphate + Dephospho-CoA (R03035, EC 2.7.7.3). Catalysed by pantetheine-phosphate adenylyltransferase: HZS55_01200, HZS55_18525.
8. Dephospho-CoA => CoA. GTP + Dephospho-CoA <=> GDP + CoA (R12608, EC 2.7.1.237). Catalysed by GTP-dependent dephospho-CoA kinase: HZS55_03015.

De novo pyrimidine biosynthesis, glutamine (+ PRPP) => UMP (module M00051, complete in this genome)
1. L-Glutamine => Carbamoyl phosphate. 2 ATP + L-Glutamine + HCO3- + H2O <=> 2 ADP + Orthophosphate + L-Glutamate + Carbamoyl phosphate (R00575, EC 6.3.5.5). Catalysed by carbamoyl-phosphate synthase large subunit: carB (HZS55_13300); carbamoyl-phosphate synthase small subunit: carA (HZS55_13335).
2. Carbamoyl phosphate => N-Carbamoyl-L-aspartate. Carbamoyl phosphate + L-Aspartate <=> Orthophosphate + N-Carbamoyl-L-aspartate (R01397, EC 2.1.3.2). Catalysed by aspartate carbamoyltransferase catalytic subunit: pyrB (HZS55_16970); aspartate carbamoyltransferase regulatory subunit: HZS55_16965.
3. N-Carbamoyl-L-aspartate => (S)-Dihydroorotate. (S)-Dihydroorotate + H2O <=> N-Carbamoyl-L-aspartate (R01993, EC 3.5.2.3). Catalysed by dihydroorotase: HZS55_07070.
4. (S)-Dihydroorotate => Orotate. (S)-Dihydroorotate + Quinone <=> Orotate + Hydroquinone (R01868, EC 1.3.5.2). Catalysed by dihydroorotate dehydrogenase: HZS55_04610.
5. Orotate + 5-Phospho-alpha-D-ribose 1-diphosphate => Orotidine 5'-phosphate. Orotidine 5'-phosphate + Diphosphate <=> Orotate + 5-Phospho-alpha-D-ribose 1-diphosphate (R01870, EC 2.4.2.10). Catalysed by orotate phosphoribosyltransferase: HZS55_02800.
6. Orotidine 5'-phosphate => UMP. Orotidine 5'-phosphate <=> UMP + CO2 (R00965, EC 4.1.1.23). Catalysed by orotidine-5'-phosphate decarboxylase: pyrF (HZS55_12675).

F420 biosynthesis, archaea (module M00378, complete in this genome)
1. 5-Amino-6-(1-D-ribitylamino)uracil => 5-Amino-5-(4-hydroxybenzyl)-6-(D-ribitylimino)-5,6-dihydrouracil. 5-Amino-6-(1-D-ribitylamino)uracil + L-Tyrosine + S-Adenosyl-L-methionine <=> 5-Amino-5-(4-hydroxybenzyl)-6-(D-ribitylimino)-5,6-dihydrouracil + Iminoglycine + L-Methionine + 5'-Deoxyadenosine (R12161, EC 2.5.1.147). Catalysed by 5-amino-6-(D-ribitylamino)uracil---L-tyrosine 4-hydroxyphenyl transferase: cofH (HZS55_04965).
2. 5-Amino-5-(4-hydroxybenzyl)-6-(D-ribitylimino)-5,6-dihydrouracil => 7,8-Didemethyl-8-hydroxy-5-deazariboflavin. 5-Amino-5-(4-hydroxybenzyl)-6-(D-ribitylimino)-5,6-dihydrouracil + S-Adenosyl-L-methionine <=> 7,8-Didemethyl-8-hydroxy-5-deazariboflavin + Ammonia + L-Methionine + 5'-Deoxyadenosine (R12162, EC 4.3.1.32). Catalysed by 7,8-didemethyl-8-hydroxy-5-deazariboflavin synthase: cofG (HZS55_07080).
3. New starting compound: (2S)-2-Phospholactate => (2S)-Lactyl-2-diphospho-5'-guanosine. (2S)-2-Phospholactate + GTP <=> (2S)-Lactyl-2-diphospho-5'-guanosine + Diphosphate (R09397, EC 2.7.7.68). Catalysed by 2-phospho-L-lactate/phosphoenolpyruvate guanylyltransferase: cofC (HZS55_07085).
4. (2S)-Lactyl-2-diphospho-5'-guanosine + 7,8-Didemethyl-8-hydroxy-5-deazariboflavin => Coenzyme F420-0. 7,8-Didemethyl-8-hydroxy-5-deazariboflavin + (2S)-Lactyl-2-diphospho-5'-guanosine <=> Coenzyme F420-0 + GMP (R09398, EC 2.7.8.28). Catalysed by LPPG:FO 2-phospho-L-lactate transferase: HZS55_20720.
5. Coenzyme F420-0 => Coenzyme F420-1. Coenzyme F420-0 + GTP + L-Glutamate <=> Coenzyme F420-1 + GDP + Orthophosphate (R09399, EC 6.3.2.31). Catalysed by coenzyme F420-0:L-glutamate ligase / coenzyme F420-1:gamma-L-glutamate ligase: HZS55_02150.
6. Coenzyme F420-1 => Coenzyme F420. Coenzyme F420-1 + GTP + L-Glutamate <=> Coenzyme F420 + GDP + Orthophosphate (R09400, EC 6.3.2.34). Catalysed by coenzyme F420-0:L-glutamate ligase / coenzyme F420-1:gamma-L-glutamate ligase: HZS55_02150.

Pyrimidine ribonucleotide biosynthesis, UMP => UDP/UTP,CDP/CTP (module M00052, complete in this genome)
1. UMP <=> UDP. ATP + UMP <=> ADP + UDP (R00158, EC 2.7.4.22). Catalysed by uridylate kinase: HZS55_05215.
2. UDP <=> UTP. ATP + UDP <=> ADP + UTP (R00156, EC 2.7.4.6). Catalysed by nucleoside-diphosphate kinase: ndk (HZS55_18970).
3. UTP => CTP. ATP + UTP + Ammonia <=> ADP + Orthophosphate + CTP (R00571, EC 6.3.4.2). Catalysed by CTP synthase: HZS55_13415. Alternatively: ATP + UTP + L-Glutamine + H2O <=> ADP + Orthophosphate + CTP + L-Glutamate (R00573, EC 6.3.4.2). Catalysed by CTP synthase: HZS55_13415.
4. CTP <=> CDP. ATP + CDP <=> ADP + CTP (R00570, EC 2.7.4.6). Catalysed by nucleoside-diphosphate kinase: ndk.

Biotin biosynthesis, BioU pathway, pimeloyl-ACP/CoA => biotin (module M00950, complete in this genome)
1. Pimeloyl-[acyl-carrier protein] => 8-Amino-7-oxononanoate. Pimeloyl-[acyl-carrier protein] + L-Alanine <=> 8-Amino-7-oxononanoate + Acyl-carrier protein + CO2 (R10124, EC 2.3.1.47). Catalysed by 8-amino-7-oxononanoate synthase: HZS55_15530.
2. New starting compound: Pimeloyl-CoA => 8-Amino-7-oxononanoate. Pimeloyl-CoA + L-Alanine <=> 8-Amino-7-oxononanoate + CoA + CO2 (R03210, EC 2.3.1.47). Catalysed by 8-amino-7-oxononanoate synthase: HZS55_15530.
3. 8-Amino-7-oxononanoate => 8-Amino-7-(carboxyamino)nonanoate. 8-Amino-7-oxononanoate + Protein lysine + CO2 <=> 8-Amino-7-(carboxyamino)nonanoate + [Protein]-(S)-2-amino-6-oxohexanoate (R12935, EC 2.6.1.121). Catalysed by 8-amino-7-oxononanoate carboxylating dehydrogenase: HZS55_15520.
4. 8-Amino-7-(carboxyamino)nonanoate => Dethiobiotin. 8-Amino-7-(carboxyamino)nonanoate + ATP <=> Dethiobiotin + ADP + Orthophosphate (R12934, EC 6.3.3.3). Catalysed by dethiobiotin synthetase: bioD (HZS55_15535).
5. Dethiobiotin => Biotin. Dethiobiotin + Sulfur donor + 2 S-Adenosyl-L-methionine + 2 e- + 2 H+ <=> Biotin + 2 L-Methionine + 2 5'-Deoxyadenosine (R01078, EC 2.8.1.6). Catalysed by biotin synthase: bioB (HZS55_15515).

Thiamine biosynthesis, archaea, AIR (+ NAD+) => TMP/TPP (module M00896, complete in this genome)
1. Glycine + NAD+ => ADP-5-ethyl-4-methylthiazole-2-carboxylate. NAD+ + Glycine + Hydrogen sulfide <=> Nicotinamide + ADP-5-ethyl-4-methylthiazole-2-carboxylate + 3 H2O (R12026, EC 2.4.2.59). Catalysed by sulfide-dependent adenosine diphosphate thiazole synthase: HZS55_08655.
2. ADP-5-ethyl-4-methylthiazole-2-carboxylate => 2-(2-Carboxy-4-methylthiazol-5-yl)ethyl phosphate. Reaction R10711. No gene is listed for this step.
3. New starting compound: Aminoimidazole ribotide => 4-Amino-2-methyl-5-(phosphooxymethyl)pyrimidine. Aminoimidazole ribotide + S-Adenosyl-L-methionine <=> 4-Amino-2-methyl-5-(phosphooxymethyl)pyrimidine + 5'-Deoxyadenosine + L-Methionine + Formate + CO (R03472, EC 4.1.99.17). Catalysed by phosphomethylpyrimidine synthase: thiC (HZS55_00685).
4. 4-Amino-2-methyl-5-(phosphooxymethyl)pyrimidine => 4-Amino-5-hydroxymethyl-2-methylpyrimidine diphosphate. ATP + 4-Amino-2-methyl-5-(phosphooxymethyl)pyrimidine <=> ADP + 4-Amino-5-hydroxymethyl-2-methylpyrimidine diphosphate (R04509, EC 2.7.4.7). Catalysed by hydroxymethylpyrimidine kinase / phosphomethylpyrimidine kinase / thiamine-phosphate diphosphorylase: thiD (HZS55_11725).
5. 4-Amino-5-hydroxymethyl-2-methylpyrimidine diphosphate + 2-(2-Carboxy-4-methylthiazol-5-yl)ethyl phosphate => Thiamin monophosphate. 4-Amino-5-hydroxymethyl-2-methylpyrimidine diphosphate + 2-(2-Carboxy-4-methylthiazol-5-yl)ethyl phosphate <=> Thiamin monophosphate + Diphosphate + CO2 (R10712, EC 2.5.1.3). Catalysed by thiamine-phosphate pyrophosphorylase: thiE (HZS55_06835); hydroxymethylpyrimidine kinase / phosphomethylpyrimidine kinase / thiamine-phosphate diphosphorylase: thiD.
6. Thiamin monophosphate => Thiamin diphosphate. ATP + Thiamin monophosphate <=> ADP + Thiamin diphosphate (R00617, EC 2.7.4.16). Catalysed by thiamine-monophosphate kinase: thiL (HZS55_05200).

Adenine ribonucleotide biosynthesis, IMP => ADP,ATP (module M00049, complete in this genome)
1. IMP => N6-(1,2-Dicarboxyethyl)-AMP. GTP + IMP + L-Aspartate <=> GDP + Orthophosphate + N6-(1,2-Dicarboxyethyl)-AMP (R01135, EC 6.3.4.4). Catalysed by adenylosuccinate synthase: HZS55_11950.
2. N6-(1,2-Dicarboxyethyl)-AMP => AMP. N6-(1,2-Dicarboxyethyl)-AMP <=> Fumarate + AMP (R01083, EC 4.3.2.2). Catalysed by adenylosuccinate lyase: purB (HZS55_11390).
3. AMP => ADP. ATP + AMP <=> 2 ADP (R00127, EC 2.7.4.3). Catalysed by adenylate kinase: HZS55_13100, HZS55_15675; adenylate kinase: HZS55_15280.
4. ADP => ATP. ATP + NDP <=> ADP + Nucleoside triphosphate (R00331, EC 2.7.4.6). Catalysed by nucleoside-diphosphate kinase: ndk.

Heme biosynthesis, archaea, siroheme => heme (module M00847, complete in this genome)
1. Siroheme => 12,18-Didecarboxysiroheme. Siroheme <=> 12,18-Didecarboxysiroheme + 2 CO2 (R12000, EC 4.1.1.111). Catalysed by siroheme decarboxylase: HZS55_18335, HZS55_19675.
2. 12,18-Didecarboxysiroheme <=> Fe-coproporphyrin III (R12001). Catalysed by Fe-coproporphyrin III synthase: HZS55_12325.
3. Fe-coproporphyrin III => Heme. Fe-coproporphyrin III + 2 S-Adenosyl-L-methionine <=> Heme + 2 CO2 + 2 5'-Deoxyadenosine + 2 L-Methionine (R12002, EC 1.3.98.6). Catalysed by AdoMet-dependent heme synthase: HZS55_12335. Alternatively: Fe-coproporphyrin III + 2 Hydrogen peroxide <=> Heme + 2 CO2 + 4 H2O (R11522, EC 1.3.98.5). Catalysed by hydrogen peroxide-dependent heme synthase: HZS55_05230.

Heme biosynthesis, plants and bacteria, glutamate => heme (module M00121, partly present)
1. L-Glutamate => L-Glutamyl-tRNA(Glu). tRNA(Glu) + L-Glutamate + ATP <=> L-Glutamyl-tRNA(Glu) + Diphosphate + AMP (R05578, EC 6.1.1.17). Catalysed by glutamyl-tRNA synthetase: HZS55_19050.
2. L-Glutamyl-tRNA(Glu) => (S)-4-Amino-5-oxopentanoate. L-Glutamyl-tRNA(Glu) + NADPH + H+ <=> (S)-4-Amino-5-oxopentanoate + tRNA(Glu) + NADP+ (R04109, EC 1.2.1.70). Catalysed by glutamyl-tRNA reductase: HZS55_18345.
3. (S)-4-Amino-5-oxopentanoate => 5-Aminolevulinate. 5-Aminolevulinate <=> (S)-4-Amino-5-oxopentanoate (R02272, EC 5.4.3.8). Catalysed by glutamate-1-semialdehyde 2,1-aminomutase: HZS55_02575.
4. 5-Aminolevulinate => Porphobilinogen. 2 5-Aminolevulinate <=> Porphobilinogen + 2 H2O (R00036, EC 4.2.1.24). Catalysed by porphobilinogen synthase: hemB (HZS55_03775).
5. Porphobilinogen => Hydroxymethylbilane. 4 Porphobilinogen + H2O <=> Hydroxymethylbilane + 4 Ammonia (R00084, EC 2.5.1.61). Catalysed by hydroxymethylbilane synthase: hemC (HZS55_01870).
6. Hydroxymethylbilane => Uroporphyrinogen III. Hydroxymethylbilane <=> Uroporphyrinogen III + H2O (R03165, EC 4.2.1.75). Catalysed by uroporphyrinogen-III synthase: HZS55_01860.
7. Uroporphyrinogen III => Coproporphyrinogen III. Reaction R03197. No gene is listed for this step.
8. Coproporphyrinogen III => Protoporphyrinogen IX. Reaction R03220 or R06895. No gene is listed for this step.
9. Protoporphyrinogen IX => Protoporphyrin. Protoporphyrinogen IX + 3 Quinone <=> Protoporphyrin + 3 Hydroquinone (R09489, EC 1.3.5.3). Catalysed by menaquinone-dependent protoporphyrinogen oxidase: HZS55_17015.
10. Protoporphyrin => Heme. Reaction R00310. No gene is listed for this step.

Siroheme biosynthesis, glutamyl-tRNA => siroheme (module M00846, partly present)
1. L-Glutamyl-tRNA(Glu) => (S)-4-Amino-5-oxopentanoate. Reaction R04109 (HZS55_18345), as in step 2 of module M00121.
2. (S)-4-Amino-5-oxopentanoate => 5-Aminolevulinate. Reaction R02272 (HZS55_02575), as in step 3 of module M00121.
3. 5-Aminolevulinate => Porphobilinogen. Reaction R00036 (hemB), as in step 4 of module M00121.
4. Porphobilinogen => Hydroxymethylbilane. Reaction R00084 (hemC), as in step 5 of module M00121.
5. Hydroxymethylbilane => Uroporphyrinogen III. Reaction R03165 (HZS55_01860), as in step 6 of module M00121.
6. Uroporphyrinogen III => Precorrin 2. 2 S-Adenosyl-L-methionine + Uroporphyrinogen III <=> 2 S-Adenosyl-L-homocysteine + Precorrin 2 (R03194, EC 2.1.1.107). Catalysed by uroporphyrin-III C-methyltransferase: cobA (HZS55_01865).
7. Precorrin 2 => Sirohydrochlorin. Precorrin 2 + NAD+ <=> Sirohydrochlorin + NADH + H+ (R03947, EC 1.3.1.76). Catalysed by precorrin-2 dehydrogenase: HZS55_18340.
8. Sirohydrochlorin => Siroheme. Reaction R02864. No gene is listed for this step.

Menaquinone biosynthesis, chorismate (+ polyprenyl-PP) => menaquinol (module M00116, partly present)
1. Chorismate <=> Isochorismate (R01717, EC 5.4.4.2). Catalysed by menaquinone-specific isochorismate synthase: HZS55_16035.
2. Isochorismate => 2-Succinyl-5-enolpyruvyl-6-hydroxy-3-cyclohexene-1-carboxylate. Isochorismate + 2-Oxoglutarate <=> 2-Succinyl-5-enolpyruvyl-6-hydroxy-3-cyclohexene-1-carboxylate + CO2 (R08165, EC 2.2.1.9). Catalysed by 2-succinyl-5-enolpyruvyl-6-hydroxy-3-cyclohexene-1-carboxylate synthase: menD (HZS55_16040).
3. 2-Succinyl-5-enolpyruvyl-6-hydroxy-3-cyclohexene-1-carboxylate => (1R,6R)-6-Hydroxy-2-succinylcyclohexa-2,4-diene-1-carboxylate. Reaction R08166. No gene is listed for this step.
4. (1R,6R)-6-Hydroxy-2-succinylcyclohexa-2,4-diene-1-carboxylate => 2-Succinylbenzoate. 2-Succinylbenzoate + H2O <=> (1R,6R)-6-Hydroxy-2-succinylcyclohexa-2,4-diene-1-carboxylate (R04031, EC 4.2.1.113). Catalysed by o-succinylbenzoate synthase: HZS55_16070.
5. 2-Succinylbenzoate => 2-Succinylbenzoyl-CoA. ATP + 2-Succinylbenzoate + CoA <=> AMP + Diphosphate + 2-Succinylbenzoyl-CoA (R04030, EC 6.2.1.26). Catalysed by o-succinylbenzoate---CoA ligase: HZS55_16075.
6. 2-Succinylbenzoyl-CoA => 1,4-Dihydroxy-2-naphthoyl-CoA. 2-Succinylbenzoyl-CoA <=> 1,4-Dihydroxy-2-naphthoyl-CoA + H2O (R07263, EC 4.1.3.36). Catalysed by naphthoate synthase: HZS55_16055.
7. 1,4-Dihydroxy-2-naphthoyl-CoA => 1,4-Dihydroxy-2-naphthoate. Reaction R07262. No gene is listed for this step.
8. 1,4-Dihydroxy-2-naphthoate + all-trans-Polyprenyl diphosphate => Demethylmenaquinol. all-trans-Polyprenyl diphosphate + 1,4-Dihydroxy-2-naphthoate <=> Demethylmenaquinol + Diphosphate + CO2 (R10757, EC 2.5.1.74). Catalysed by 1,4-dihydroxy-2-naphthoate polyprenyltransferase: HZS55_16065.
9. Demethylmenaquinol => Menaquinol. Reaction R09736. No gene is listed for this step.

Riboflavin biosynthesis, fungi, GTP => riboflavin/FMN/FAD (module M00911, partly present)
1. GTP => 2,5-Diamino-6-(5-phospho-D-ribosylamino)pyrimidin-4(3H)-one. Reaction R00425. No gene is listed for this step.
2. 2,5-Diamino-6-(5-phospho-D-ribosylamino)pyrimidin-4(3H)-one => 2,5-Diamino-6-(5-phospho-D-ribitylamino)pyrimidin-4(3H)-one. 2,5-Diamino-6-(5-phospho-D-ribosylamino)pyrimidin-4(3H)-one + NADH + H+ <=> 2,5-Diamino-6-(5-phospho-D-ribitylamino)pyrimidin-4(3H)-one + NAD+ (R09375, EC 1.1.1.302). Catalysed by 2,5-diamino-6-(ribosylamino)-4(3H)-pyrimidinone 5'-phosphate reductase: HZS55_18550. Alternatively: 2,5-Diamino-6-(5-phospho-D-ribosylamino)pyrimidin-4(3H)-one + NADPH + H+ <=> 2,5-Diamino-6-(5-phospho-D-ribitylamino)pyrimidin-4(3H)-one + NADP+ (R09376, EC 1.1.1.302). Catalysed by 2,5-diamino-6-(ribosylamino)-4(3H)-pyrimidinone 5'-phosphate reductase: HZS55_18550.
3. 2,5-Diamino-6-(5-phospho-D-ribitylamino)pyrimidin-4(3H)-one => 5-Amino-6-(5'-phospho-D-ribitylamino)uracil. Reaction R09377. No gene is listed for this step.
4. 5-Amino-6-(5'-phospho-D-ribitylamino)uracil => 5-Amino-6-(1-D-ribitylamino)uracil. 5-Amino-6-(5'-phospho-D-ribitylamino)uracil + H2O <=> 5-Amino-6-(1-D-ribitylamino)uracil + Orthophosphate (R07280, EC 3.1.3.104). Catalysed by FMN hydrolase / 5-amino-6-(5-phospho-D-ribitylamino)uracil phosphatase: HZS55_12620.
5. New starting compound: D-Ribulose 5-phosphate => L-3,4-Dihydroxybutan-2-one 4-phosphate. D-Ribulose 5-phosphate <=> L-3,4-Dihydroxybutan-2-one 4-phosphate + Formate (R07281, EC 4.1.99.12). Catalysed by 3,4-dihydroxy 2-butanone 4-phosphate synthase: ribB (HZS55_01450).
6. 5-Amino-6-(1-D-ribitylamino)uracil + L-3,4-Dihydroxybutan-2-one 4-phosphate => 6,7-Dimethyl-8-(D-ribityl)lumazine. 5-Amino-6-(1-D-ribitylamino)uracil + L-3,4-Dihydroxybutan-2-one 4-phosphate <=> 6,7-Dimethyl-8-(D-ribityl)lumazine + 2 H2O + Orthophosphate (R04457, EC 2.5.1.78). Catalysed by 6,7-dimethyl-8-ribityllumazine synthase: HZS55_07190, HZS55_10525.
7. 6,7-Dimethyl-8-(D-ribityl)lumazine => Riboflavin. 2 6,7-Dimethyl-8-(D-ribityl)lumazine <=> Riboflavin + 5-Amino-6-(1-D-ribitylamino)uracil (R00066, EC 2.5.1.9). Catalysed by riboflavin synthase: HZS55_00515.
8. Riboflavin => FMN. Reaction R00549. No gene is listed for this step.
9. FMN => FAD. Reaction R00161. No gene is listed for this step.

Cobalamin biosynthesis, cobyrinate a,c-diamide => cobalamin (module M00122, partly present)
1. Cob(II)yrinate a,c diamide => Adenosyl cobyrinate a,c diamide. 2 ATP + 2 Cob(II)yrinate a,c diamide + [Reduced NADPH---hemoprotein reductase] <=> 2 Triphosphate + 2 Adenosyl cobyrinate a,c diamide + [Oxidized NADPH---hemoprotein reductase] (R12184, EC 2.5.1.17). Catalysed by cob(I)alamin adenosyltransferase: HZS55_21535; cob(I)alamin adenosyltransferase: HZS55_07815.
2. Adenosyl cobyrinate a,c diamide => Adenosyl cobyrinate hexaamide. Adenosyl cobyrinate a,c diamide + 4 L-Glutamine + 4 ATP + 4 H2O <=> Adenosyl cobyrinate hexaamide + 4 L-Glutamate + 4 Orthophosphate + 4 ADP (R05225, EC 6.3.5.10). Catalysed by adenosylcobyric acid synthase: HZS55_07840.
3. Adenosyl cobyrinate hexaamide => Adenosyl cobinamide. ATP + Adenosyl cobyrinate hexaamide + (R)-1-Aminopropan-2-ol <=> ADP + Orthophosphate + Adenosyl cobinamide (R07302, EC 6.3.1.10). Catalysed by adenosylcobinamide-phosphate synthase: HZS55_07785.
4. Adenosyl cobinamide => Adenosyl cobinamide phosphate. Reaction R05221 or R06558. No gene is listed for this step.
  Alternative to steps 3-4: Adenosyl cobyrinate hexaamide => Adenosyl cobinamide phosphate. Adenosyl cobyrinate hexaamide + D-1-Aminopropan-2-ol O-phosphate + ATP <=> Adenosyl cobinamide phosphate + ADP + Orthophosphate (R06529, EC 6.3.1.10). Catalysed by adenosylcobinamide-phosphate synthase: HZS55_07785.
5. Adenosyl cobinamide phosphate => Adenosine-GDP-cobinamide. Reaction R05222. No gene is listed for this step.
6. New starting compound: Dimethylbenzimidazole => N1-(5-Phospho-alpha-D-ribosyl)-5,6-dimethylbenzimidazole. Reaction R04148. No gene is listed for this step.
7. N1-(5-Phospho-alpha-D-ribosyl)-5,6-dimethylbenzimidazole => alpha-Ribazole. Reaction R04594. No gene is listed for this step.
8. Adenosine-GDP-cobinamide + alpha-Ribazole => Cobamide coenzyme. Cobamide coenzyme + GMP <=> Adenosine-GDP-cobinamide + alpha-Ribazole (R05223, EC 2.7.8.26). Catalysed by adenosylcobinamide-GDP ribazoletransferase: cobS (HZS55_07790).

NAD biosynthesis, aspartate => quinolinate => NAD (module M00115, partly present)
1. L-Aspartate => Iminoaspartate. L-Aspartate + Oxygen <=> Iminoaspartate + Hydrogen peroxide (R00481, EC 1.4.3.16). Catalysed by L-aspartate oxidase: HZS55_01160.
2. Iminoaspartate => Quinolinate. Quinolinate + 2 H2O + Orthophosphate <=> Iminoaspartate + Glycerone phosphate (R04292, EC 2.5.1.72). Catalysed by quinolinate synthase: nadA (HZS55_01165).
3. Quinolinate => Nicotinate D-ribonucleotide. Nicotinate D-ribonucleotide + Diphosphate + CO2 <=> Quinolinate + 5-Phospho-alpha-D-ribose 1-diphosphate (R03348, EC 2.4.2.19). Catalysed by nicotinate-nucleotide pyrophosphorylase (carboxylating): nadC (HZS55_01155).
4. Nicotinate D-ribonucleotide => Deamino-NAD+. Reaction R03005. No gene is listed for this step.
5. Deamino-NAD+ => NAD+. ATP + Deamino-NAD+ + Ammonia <=> AMP + Diphosphate + NAD+ (R00189, EC 6.3.1.5). Catalysed by NAD+ synthase: HZS55_05040, nadE (HZS55_08325), HZS55_22345.

Pantothenate biosynthesis, valine/L-aspartate => pantothenate (module M00119, partly present)
1. L-Valine <=> 3-Methyl-2-oxobutanoic acid. L-Valine + 2-Oxoglutarate <=> 3-Methyl-2-oxobutanoic acid + L-Glutamate (R01214, EC 2.6.1.42). Catalysed by branched-chain amino acid aminotransferase: HZS55_00895, HZS55_01430.
2. 3-Methyl-2-oxobutanoic acid => 2-Dehydropantoate. Reaction R01226 (panB), as in step 1 of module M00914.
3. 2-Dehydropantoate => (R)-Pantoate. Reaction R02472 (HZS55_00530), as in step 2 of module M00914.
4. New starting compound: L-Aspartate => beta-Alanine. L-Aspartate <=> beta-Alanine + CO2 (R00489, EC 4.1.1.11). Catalysed by tyrosine decarboxylase / aspartate 1-decarboxylase: mfnA (HZS55_08855).
5. (R)-Pantoate + beta-Alanine => Pantothenate. Reaction R02473. No gene is listed for this step.

Molybdenum cofactor biosynthesis, GTP => molybdenum cofactor (module M00880, partly present)
1. GTP => (8S)-3',8-Cyclo-7,8-dihydroguanosine 5'-triphosphate. Reaction R09394. No gene is listed for this step.
2. (8S)-3',8-Cyclo-7,8-dihydroguanosine 5'-triphosphate => Precursor Z. (8S)-3',8-Cyclo-7,8-dihydroguanosine 5'-triphosphate + H2O <=> Precursor Z + Diphosphate (R11372, EC 4.6.1.17). Catalysed by cyclic pyranopterin monophosphate synthase: moaC (HZS55_10095).
3. Precursor Z => Molybdopterin. Precursor Z + 2 Thiocarboxy-[sulfur-carrier protein] <=> Molybdopterin + 2 Sulfur-carrier protein (R09395, EC 2.8.1.12). Catalysed by molybdopterin synthase catalytic subunit: HZS55_10725.
4. Molybdopterin => Adenylated molybdopterin. ATP + Molybdopterin <=> Diphosphate + Adenylated molybdopterin (R09726, EC 2.7.7.75). Catalysed by molybdopterin adenylyltransferase: HZS55_13370.
5. Adenylated molybdopterin => Molybdoenzyme molybdenum cofactor. Adenylated molybdopterin + Molybdate <=> Molybdoenzyme molybdenum cofactor + AMP + H2O (R09735, EC 2.10.1.1). Catalysed by molybdopterin molybdotransferase: HZS55_10750, HZS55_18290, HZS55_18295.

C1-unit interconversion, prokaryotes (module M00140, partly present)
1. Tetrahydrofolate => 5,10-Methylenetetrahydrofolate. 5,10-Methylenetetrahydrofolate + Glycine + H2O <=> Tetrahydrofolate + L-Serine (R00945, EC 2.1.2.1). Catalysed by glycine hydroxymethyltransferase: HZS55_18325.
2. 5,10-Methylenetetrahydrofolate <=> 5,10-Methenyltetrahydrofolate. 5,10-Methylenetetrahydrofolate + NADP+ <=> 5,10-Methenyltetrahydrofolate + NADPH (R01220, EC 1.5.1.5). Catalysed by methylenetetrahydrofolate dehydrogenase (NADP+) / methenyltetrahydrofolate cyclohydrolase: folD (HZS55_17965).
3. 5,10-Methenyltetrahydrofolate <=> 10-Formyltetrahydrofolate. 5,10-Methenyltetrahydrofolate + H2O <=> 10-Formyltetrahydrofolate + H+ (R01655, EC 3.5.4.9). Catalysed by methylenetetrahydrofolate dehydrogenase (NADP+) / methenyltetrahydrofolate cyclohydrolase: folD.
4. 10-Formyltetrahydrofolate => Tetrahydrofolate. Reaction R00943. No gene is listed for this step.

Lipoic acid biosynthesis, plants and bacteria, octanoyl-ACP => dihydrolipoyl-E2/H (module M00881, partly present)
1. Octanoyl-[acp] => [Lipoyl-carrier protein E2]-N6-octanoyl-L-lysine. Reaction R12427. No gene is listed for this step.
2. [Lipoyl-carrier protein E2]-N6-octanoyl-L-lysine => Enzyme N6-(dihydrolipoyl)lysine. [Lipoyl-carrier protein E2]-N6-octanoyl-L-lysine + [Fe-S] cluster scaffold protein carrying a [4Fe-4S]2+ cluster + 2 S-Adenosyl-L-methionine + 2 Reduced [2Fe-2S] ferredoxin + 8 H+ <=> Enzyme N6-(dihydrolipoyl)lysine + [Fe-S] cluster scaffold protein + 2 Hydrogen sulfide + 4 Fe2+ + 2 L-Methionine + 2 5'-Deoxyadenosine + 2 Oxidized [2Fe-2S] ferredoxin (R12423, EC 2.8.1.8). Catalysed by lipoyl synthase: lipA (HZS55_04480).
3. From the substrate of step 1: Octanoyl-[acp] => [Glycine cleavage system H]-N6-octanoyl-L-lysine. Reaction R12428. No gene is listed for this step.
4. [Glycine cleavage system H]-N6-octanoyl-L-lysine => Dihydrolipoylprotein. [Glycine cleavage system H]-N6-octanoyl-L-lysine + [Fe-S] cluster scaffold protein carrying a [4Fe-4S]2+ cluster + 2 S-Adenosyl-L-methionine + 2 Reduced [2Fe-2S] ferredoxin + 8 H+ <=> Dihydrolipoylprotein + [Fe-S] cluster scaffold protein + 2 Hydrogen sulfide + 4 Fe2+ + 2 L-Methionine + 2 5'-Deoxyadenosine + 2 Oxidized [2Fe-2S] ferredoxin (R12424, EC 2.8.1.8). Catalysed by lipoyl synthase: lipA.

Further reactions
  Sirohydrochlorin => Cobalt-sirohydrochlorin. Sirohydrochlorin + Cobalt ion <=> Cobalt-sirohydrochlorin + 2 H+ (R05807, EC 4.99.1.3). Catalysed by sirohydrochlorin cobaltochelatase: HZS55_11995.
  Cobalt-precorrin 7 => Cobalt-precorrin 8. Cobalt-precorrin 7 + S-Adenosyl-L-methionine <=> Cobalt-precorrin 8 + S-Adenosyl-L-homocysteine (R07775, EC 2.1.1.289). Catalysed by cobalt-precorrin-7 (C5)-methyltransferase: HZS55_21025.
  Cobyrinate => Cob(II)yrinate a,c diamide. Cobyrinate + 2 L-Glutamine + 2 ATP + 2 H2O <=> Cob(II)yrinate a,c diamide + 2 L-Glutamate + 2 ADP + 2 Orthophosphate (R05815, EC 6.3.5.11). Catalysed by cobyrinic acid a,c-diamide synthase: HZS55_21020.
  Hydrogenobyrinate => Hydrogenobyrinate a,c diamide. Hydrogenobyrinate + 2 L-Glutamine + 2 ATP + 2 H2O <=> Hydrogenobyrinate a,c diamide + 2 Orthophosphate + 2 L-Glutamate + 2 ADP (R05224, EC 6.3.5.9). Catalysed by cobyrinic acid a,c-diamide synthase: HZS55_21020.
  3-Ketoglutaryl-[acp] methyl ester => 3-Hydroxyglutaryl-[acp] methyl ester. 3-Ketoglutaryl-[acp] methyl ester + NADPH + H+ <=> 3-Hydroxyglutaryl-[acp] methyl ester + NADP+ (R10116, EC 1.1.1.100). Catalysed by 3-oxoacyl-[acyl-carrier protein] reductase: HZS55_04315, fabG (HZS55_15600), HZS55_21410.
  3-Ketopimeloyl-[acp] methyl ester => 3-Hydroxypimeloyl-[acp] methyl ester. 3-Ketopimeloyl-[acp] methyl ester + NADPH + H+ <=> 3-Hydroxypimeloyl-[acp] methyl ester + NADP+ (R10120, EC 1.1.1.100). Catalysed by 3-oxoacyl-[acyl-carrier protein] reductase: HZS55_04315, fabG, HZS55_21410.
  Adenylyl-[sulfur-carrier protein] => Thiocarboxy-[sulfur-carrier protein]. [Enzyme]-S-sulfanylcysteine + Adenylyl-[sulfur-carrier protein] + Reduced acceptor <=> AMP + Thiocarboxy-[sulfur-carrier protein] + [Enzyme]-cysteine + Acceptor (R07461, EC 2.8.1.4). Catalysed by tRNA uracil 4-sulfurtransferase: HZS55_17490.
  6-(Hydroxymethyl)-7,8-dihydropterin => Dihydropteroate. 6-(Hydroxymethyl)-7,8-dihydropterin + 4-Aminobenzoate <=> Dihydropteroate + H2O (R03066, EC 2.5.1.15). Catalysed by dihydropteroate synthase: folP (HZS55_00720).
  6-Hydroxymethyl-7,8-dihydropterin diphosphate => Dihydropteroate. 6-Hydroxymethyl-7,8-dihydropterin diphosphate + 4-Aminobenzoate <=> Diphosphate + Dihydropteroate (R03067, EC 2.5.1.15). Catalysed by dihydropteroate synthase: folP.
  Dihydrofolate <=> Tetrahydrofolate. Tetrahydrofolate + NAD+ <=> Dihydrofolate + NADH + H+ (R00936, EC 1.5.1.3). Catalysed by dihydrofolate reductase: HZS55_03225, HZS55_03500.
  Dihydrofolate <=> Tetrahydrofolate. Tetrahydrofolate + NADP+ <=> Dihydrofolate + NADPH + H+ (R00939, EC 1.5.1.3). Catalysed by dihydrofolate reductase: HZS55_03225, HZS55_03500.
  UDP-glucose => UDP-glucuronate. UDP-glucose + H2O + 2 NAD+ <=> UDP-glucuronate + 2 NADH + 2 H+ (R00286, EC 1.1.1.22). Catalysed by UDPglucose 6-dehydrogenase: HZS55_07125.
  beta-D-Glucuronoside => D-Glucuronate. H2O + beta-D-Glucuronoside <=> D-Glucuronate + Alcohol (R01478, EC 3.2.1.31). Catalysed by beta-glucuronidase: HZS55_16690.
  7,8-Diaminononanoate => Dethiobiotin. ATP + 7,8-Diaminononanoate + CO2 <=> ADP + Orthophosphate + Dethiobiotin (R03182, EC 6.3.3.3). Catalysed by dethiobiotin synthetase: bioD.
  L-Tyrosine => Tyramine. L-Tyrosine <=> Tyramine + CO2 (R00736, EC 4.1.1.25). Catalysed by tyrosine decarboxylase / aspartate 1-decarboxylase: mfnA.
  (2R)-O-Phospho-3-sulfolactate => (2R)-3-Sulfolactate. (2R)-O-Phospho-3-sulfolactate + H2O <=> (2R)-3-Sulfolactate + Orthophosphate (R05789, EC 3.1.3.71). Catalysed by 2-phosphosulfolactate phosphatase: HZS55_04470.
  3-Aminopropanal => beta-Alanine. 3-Aminopropanal + NAD+ + H2O <=> beta-Alanine + NADH + H+ (R00904, EC 1.2.1.3). Catalysed by aldehyde dehydrogenase (NAD+): HZS55_14845, HZS55_16195.
  Dihydrolipoylprotein => Enzyme N6-(dihydrolipoyl)lysine. Dihydrolipoylprotein + Lipoyl-carrier protein E2 <=> Glycine cleavage system H + Enzyme N6-(dihydrolipoyl)lysine (R12432, EC 2.3.1.204). Catalysed by lipoyl-[GcvH]:protein N-lipoyltransferase: HZS55_07075.
  D-Ribose 5-phosphate + D-Glyceraldehyde 3-phosphate + L-Glutamine => Pyridoxal phosphate. D-Ribose 5-phosphate + D-Glyceraldehyde 3-phosphate + L-Glutamine <=> Pyridoxal phosphate + L-Glutamate + 3 H2O + Orthophosphate (R10089, EC 4.3.3.6). Catalysed by pyridoxal 5'-phosphate synthase pdxS subunit: pdxS (HZS55_13155); pyridoxal 5'-phosphate synthase pdxT subunit: pdxT (HZS55_00500).
  Heme => Heme O. Heme + H2O + trans,trans-Farnesyl diphosphate <=> Heme O + Diphosphate (R07411, EC 2.5.1.141). Catalysed by heme o synthase: HZS55_09470.
  Heme O => Heme A. Heme O + H2O + 2 Acceptor <=> Heme A + 2 Reduced acceptor (R07412, EC 1.17.99.9). Catalysed by heme a synthase: HZS55_12055.
  7,8-Dihydroneopterin 3'-triphosphate => 6-Pyruvoyltetrahydropterin. 7,8-Dihydroneopterin 3'-triphosphate <=> 6-Pyruvoyltetrahydropterin + Triphosphate (R04286, EC 4.2.3.12). Catalysed by 6-pyruvoyltetrahydropterin/6-carboxytetrahydropterin synthase: HZS55_20780.
  4-Methyl-5-(2-phosphooxyethyl)thiazole + 4-Amino-5-hydroxymethyl-2-methylpyrimidine diphosphate => Thiamin monophosphate. 4-Amino-5-hydroxymethyl-2-methylpyrimidine diphosphate + 4-Methyl-5-(2-phosphooxyethyl)thiazole <=> Diphosphate + Thiamin monophosphate (R03223, EC 2.5.1.3). Catalysed by thiamine-phosphate pyrophosphorylase: thiE; hydroxymethylpyrimidine kinase / phosphomethylpyrimidine kinase / thiamine-phosphate diphosphorylase: thiD.
  NAD+ => NADP+. ATP + NAD+ <=> ADP + NADP+ (R00104, EC 2.7.1.23). Catalysed by NAD+ kinase: HZS55_19385, HZS55_19725.
  Dihydrofolate <=> Folate. Dihydrofolate + NAD+ <=> Folate + NADH + H+ (R02235, EC 1.5.1.3). Catalysed by dihydrofolate reductase: HZS55_03225, HZS55_03500.
  Folate => Tetrahydrofolate. Tetrahydrofolate + 2 NAD+ <=> Folate + 2 NADH + 2 H+ (R00937, EC 1.5.1.3). Catalysed by dihydrofolate reductase: HZS55_03225, HZS55_03500.
  Folate => Tetrahydrofolate. Tetrahydrofolate + 2 NADP+ <=> Folate + 2 NADPH + 2 H+ (R00940, EC 1.5.1.3). Catalysed by dihydrofolate reductase: HZS55_03225, HZS55_03500.
  Dihydrofolate <=> Folate. Dihydrofolate + NADP+ <=> Folate + NADPH + H+ (R02236, EC 1.5.1.3). Catalysed by dihydrofolate reductase: HZS55_03225, HZS55_03500.
  4-Amino-5-hydroxymethyl-2-methylpyrimidine => 4-Amino-2-methyl-5-(phosphooxymethyl)pyrimidine. ATP + 4-Amino-5-hydroxymethyl-2-methylpyrimidine <=> ADP + 4-Amino-2-methyl-5-(phosphooxymethyl)pyrimidine (R03471, EC 2.7.1.49). Catalysed by hydroxymethylpyrimidine kinase / phosphomethylpyrimidine kinase / thiamine-phosphate diphosphorylase: thiD.
  Enzyme N6-(dihydrolipoyl)lysine <=> Enzyme N6-(lipoyl)lysine. Enzyme N6-(dihydrolipoyl)lysine + NAD+ <=> Enzyme N6-(lipoyl)lysine + NADH + H+ (R07618, EC 1.8.1.4). Catalysed by dihydrolipoyl dehydrogenase: lpdA (HZS55_04430).
  L-Methionine => S-Adenosyl-L-methionine. Orthophosphate + Diphosphate + S-Adenosyl-L-methionine <=> ATP + L-Methionine + H2O (R00177, EC 2.5.1.6). Catalysed by S-adenosylmethionine synthetase: HZS55_17495.
  Nicotinate => Nicotinate D-ribonucleotide. Nicotinate D-ribonucleotide + Diphosphate + ADP + Orthophosphate <=> Nicotinate + 5-Phospho-alpha-D-ribose 1-diphosphate + ATP + H2O + H+ (R01724, EC 6.3.4.21). Catalysed by nicotinate phosphoribosyltransferase: HZS55_21110.
  Cob(I)alamin => Cobamide coenzyme. ATP + Cob(I)alamin <=> Triphosphate + Cobamide coenzyme (R01492, EC 2.5.1.17). Catalysed by cob(I)alamin adenosyltransferase: HZS55_21535; cob(I)alamin adenosyltransferase: HZS55_07815.
  Octanoic acid => [Lipoyl-carrier protein E2]-N6-octanoyl-L-lysine. ATP + Octanoic acid + Lipoyl-carrier protein E2 <=> [Lipoyl-carrier protein E2]-N6-octanoyl-L-lysine + AMP + Diphosphate (R12429, EC 6.3.1.20). Catalysed by lipoate---protein ligase: HZS55_07590.
  7,8-Dihydrobiopterin => Tetrahydrobiopterin. Tetrahydrobiopterin + NADP+ <=> 7,8-Dihydrobiopterin + NADPH + H+ (R11765, EC 1.5.1.3). Catalysed by dihydrofolate reductase: HZS55_03225, HZS55_03500.

Modules complete in this genome
  Adenine ribonucleotide biosynthesis, IMP => ADP,ATP (M00049)
  De novo pyrimidine biosynthesis, glutamine (+ PRPP) => UMP (M00051)
  Pyrimidine ribonucleotide biosynthesis, UMP => UDP/UTP,CDP/CTP (M00052)
  F420 biosynthesis, archaea (M00378)
  Heme biosynthesis, archaea, siroheme => heme (M00847)
  Coenzyme A biosynthesis, archaea, 2-oxoisovalerate => 4-phosphopantoate => CoA (M00914)
  Pyridoxal phosphate biosynthesis, R5P + glyceraldehyde-3P + glutamine => pyridoxal-P (M00916)
  Biotin biosynthesis, BioU pathway, pimeloyl-ACP/CoA => biotin (M00950)
  Thiamine biosynthesis, archaea, AIR (+ NAD+) => TMP/TPP (M00896)
